Biosynthesis of ansamycins in Mycoplasma fermentans (strain M64)
Subsystem of Path2Models BMID000000141979, a genome-scale metabolic model of Mycoplasma fermentans (strain M64). It holds 1 reaction and 1 gene.
The model assigns no subsystems; reactions are grouped by the KEGG pathway of their KEGG reaction, so a group may be only a fragment of its pathway. Arrows are two-way because the pipeline did not curate directions.

reaction | equation | compartment | EC | gene rule | PMID
MNXR60191_i: sedoheptulose-7-phosphate:D-glyceraldehyde-3-phosphate glycolaldehydetransferase | sedoheptulose 7-phosphate(2-) + 1-deoxy-1-imino-D-erythrose 4-phosphate ⇌ 3-amino-3-deoxy-D-fructose 6-phosphate + D-ribose 5-phosphate | intracellular | 2.2.1.-, 2.2.1.1 | MfeM64YM_0998 | -